Aminosugars metabolism in Acinetobacter baumannii strain 470.1737
Subsystem of iCN718 strain model 470.1737, a genome-scale metabolic model of Acinetobacter baumannii strain 470.1737. It holds 10 reactions and 8 genes.

reaction | equation | compartment | EC | gene rule | PMID
Glutamine-fructose-6-phosphate transaminase | D-Fructose 6-phosphate + L-Glutamine => D-Glucosamine 6-phosphate + L-Glutamate | cytosol | 2.6.1.16 | ABAYE0089 | -
Phosphoglucosamine mutase | D-Glucosamine 1-phosphate <=> D-Glucosamine 6-phosphate | cytosol | 5.4.2.10 | ABAYE0167 | -
Glucosamine-1-phosphate N-acetyltransferase | Acetyl-CoA + D-Glucosamine 1-phosphate => N-Acetyl-D-glucosamine 1-phosphate + CoA + H+ | cytosol | 2.3.1.157, 2.3.1.4 | ABAYE0090 | -
UDP-N-acetylglucosamine diphosphorylase | N-Acetyl-D-glucosamine 1-phosphate + H+ + UTP C9H11N2O15P3 <=> Diphosphate + UDP-N-acetyl-D-glucosamine | cytosol | 2.7.7.23 | ABAYE0090 | -
UDP-N-acetyl-D-glucosamine 2-epimerase (Hydrolysis) | H2O + UDP-N-acetyl-D-glucosamine <=> N-Acetyl-D-mannosamine + H+ + UDP C9H11N2O12P2 | cytosol | 3.2.1.183, 5.1.3.14, 5.1.3.7 | ABAYE0969 | -
UDP-N-acetylglucosamine 2-epimerase | UDP-N-acetyl-D-glucosamine <=> UDP-N-acetyl-D-mannosamine | cytosol | 5.1.3.14 | ABAYE0969 | -
UDP-N-acetyl-D-mannosamine oxidoreductase | H2O + 2 NAD+ + UDP-N-acetyl-D-mannosamine => 3 H+ + 2 NADH + UDP-N-acetyl-D-mannosaminouronate | cytosol | 1.1.1.336 | ABAYE3815 | -
UDP-N-acetylglucosamine 1-carboxyvinyltransferase | Phosphoenolpyruvate + UDP-N-acetyl-D-glucosamine => Phosphate + UDP-N-acetyl-3-O-(1-carboxyvinyl)-D-glucosamine | cytosol | 2.5.1.7 | ABAYE3133 | -
UDP-N-acetylenolpyruvoylglucosamine reductase | H+ + NADPH + UDP-N-acetyl-3-O-(1-carboxyvinyl)-D-glucosamine => NADP+ + UDP-N-acetylmuramate | cytosol | 1.3.1.98 | ABAYE1526 | -
Beta-N-acetylhexosaminidase, cytosol | N,N'-diacetylchitobiose + H2O => 2 N-Acetyl-D-glucosamine | cytosol | 3.2.1.52 | ABAYE3272 | -